iAT_PLT_636 (SBRG/bigg_models_data): Salvage Pathway
Organism: an organism or community that the file does not name
3 reactions and 2 genes.

1. Adenine phosphoribosyltransferase, EC 2.4.2.7, 2.4.2.8
   5-Phospho-alpha-D-ribose 1-diphosphate cytosol + Adenine cytosol → AMP cytosol + Diphosphate cytosol  (cytosol)
   Genes: 353

2. Hypoxanthine phosphoribosyltransferase (Hypoxanthine), EC 2.4.2.8
   5-Phospho-alpha-D-ribose 1-diphosphate cytosol + Hypoxanthine cytosol → IMP cytosol + Diphosphate cytosol  (cytosol)
   Genes: 3251

3. Guanine phosphoribosyltransferase, EC 2.4.2.22, 2.4.2.7, 2.4.2.8
   Guanine cytosol + 5-Phospho-alpha-D-ribose 1-diphosphate cytosol → GMP cytosol + Diphosphate cytosol  (cytosol)
   Genes: 3251